EMBL GEMs Pleurocapsa sp PCC 7327: Transport, extracellular
Organism: Pleurocapsa sp PCC 7327
22 reactions and 9 genes.
The model file names no subsystems; reactions are grouped by the subsystem or pathway that their identifiers have in BiGG, VMH, KEGG or MetaCyc, so a group may be only a fragment of its pathway.

1. Acetoacetate transport via proton symport
   Acetoacetate [extracellular space] + H+ [extracellular space] <-> Acetoacetate [cytosol] + H+ [cytosol]

2. Acetaldehyde reversible transport
   Acetaldehyde [extracellular space] <-> Acetaldehyde [cytosol]
   Genes: none (spontaneous)

3. L alanine reversible transport via proton symport
   L-Alanine [extracellular space] + H+ [extracellular space] <-> L-Alanine [cytosol] + H+ [cytosol]
   Genes: WP_083888346.1

4. Alanine-Sodium symporter
   L-Alanine [extracellular space] + Sodium [extracellular space] -> L-Alanine [cytosol] + Sodium [cytosol]
   Genes: WP_083888346.1

5. Lysine/Cadaverine antiporter
   1,5-Diaminopentane [cytosol] + H+ [extracellular space] + L-Lysine [extracellular space] -> H+ [cytosol] + L-Lysine [cytosol] + 1,5-Diaminopentane [extracellular space]

6. Choline transport via proton symport
   Choline [extracellular space] + H+ [extracellular space] <-> Choline [cytosol] + H+ [cytosol]

7. CO2 transporter via diffusion
   CO2 [extracellular space] <-> CO2 [cytosol]
   Genes: none (spontaneous)

8. Deoxyribose transport via ABC system
   ATP [cytosol] + H2O [cytosol] + Deoxyribose [extracellular space] -> ADP [cytosol] + H+ [cytosol] + Phosphate [cytosol] + Deoxyribose [cytosol]

9. Formate transport via diffusion
   Formate [extracellular space] <-> Formate [cytosol]

10. Glycine reversible transport via proton symport
   Glycine [extracellular space] + H+ [extracellular space] <-> Glycine [cytosol] + H+ [cytosol]
   Genes: WP_083888346.1

11. Guanine reversible transport via proton symport
   Guanine [extracellular space] + H+ [extracellular space] -> Guanine [cytosol] + H+ [cytosol]
   Genes: WP_083888281.1

12. H2O transport via diffusion
   H2O [extracellular space] <-> H2O [cytosol]
   Genes: WP_015144613.1 (can also be spontaneous)

13. H2St
   Hydrogen sulfide [extracellular space] <-> Hydrogen sulfide [cytosol]
   Genes: none (spontaneous)

14. Hypoxanthine reversible transport via proton symport
   H+ [extracellular space] + Hypoxanthine [extracellular space] -> H+ [cytosol] + Hypoxanthine [cytosol]
   Genes: WP_083888281.1

15. Potassium reversible transport  via proton symport
   H+ [extracellular space] + Potassium [extracellular space] -> H+ [cytosol] + Potassium [cytosol]
   Genes: WP_015142045.1 or WP_015145802.1

16. Ammonia reversible transport
   Ammonium [extracellular space] <-> Ammonium [cytosol]
   Genes: none (spontaneous)

17. O2 transport  diffusion
   O2 [extracellular space] <-> O2 [cytosol]
   Genes: none (spontaneous)

18. L proline reversible transport via proton symport
   H+ [extracellular space] + L-Proline [extracellular space] <-> H+ [cytosol] + L-Proline [cytosol]
   Genes: WP_015145360.1

19. Putrescine/ornithine antiporter
   Ornithine [cytosol] + Putrescine [extracellular space] <-> Putrescine [cytosol] + Ornithine [extracellular space]
   Genes: WP_015143465.1

20. Pyridoxine transport via diffusion
   Pyridoxine [extracellular space] <-> Pyridoxine [cytosol]

21. SO4t4 2
   2 Sodium [extracellular space] + Sulfate [extracellular space] -> 2 Sodium [cytosol] + Sulfate [cytosol]
   Genes: WP_015144098.1

22. Spermidine transport out via proton antiport
   Spermidine [cytosol] + H+ [extracellular space] -> H+ [cytosol] + Spermidine [extracellular space]
   Genes: WP_015144944.1